AGORA2 Staphylococcus aureus VH221: Pentose phosphate pathway
Organism: Staphylococcus aureus VH221
20 reactions and 20 genes.

1. Deoxyribokinase, EC 2.7.1.15
   ATP + 2-deoxy-D-ribose → 2-deoxy-D-ribose 5-phosphate(2-) + ADP + proton  (cytosol)
   Genes: G351_RS0104365

2. 2-Deoxy-D-ribose-5-phosphate acetaldehyde-lyase, EC 4.1.2.4
   2-deoxy-D-ribose 5-phosphate(2-) ⇌ Acetaldehyde + Glyceraldehyde 3-phosphate  (cytosol)
   Genes: G351_RS0114510 or G351_RS0114440 or G351_RS0114415

3. Transaldolase, EC 2.2.1.2
   Glyceraldehyde 3-phosphate + Sedoheptulose 7-phosphate ⇌ D-Erythrose 4-phosphate + D-Fructose 6-phosphate  (cytosol)
   Genes: 1278074.4.1915_41.peg

4. Sedoheptulose 1,7-bisphosphate D-glyceraldehyde-3-phosphate-lyase, EC 4.1.2.13
   Sedoheptulose 1,7-bisphosphate ⇌ Dihydroxyacetone phosphate + D-Erythrose 4-phosphate  (cytosol)
   Genes: G351_RS0109520 or G351_RS0113495

5. Transketolase, EC 2.2.1.1
   D-Erythrose 4-phosphate + D-xylulose 5-phosphate(2-) ⇌ D-Fructose 6-phosphate + Glyceraldehyde 3-phosphate  (cytosol)
   Genes: 1278074.4.1860_42.peg

6. Transketolase, EC 2.2.1.1
   alpha-D-Ribose 5-phosphate + D-xylulose 5-phosphate(2-) ⇌ Glyceraldehyde 3-phosphate + Sedoheptulose 7-phosphate  (cytosol)
   Genes: 1278074.4.1860_42.peg

7. ATPSedoheptulose 7-phosphate 1-phosphotransferase, EC 2.7.1.11
   ATP + Sedoheptulose 7-phosphate → ADP + proton + Sedoheptulose 1,7-bisphosphate  (cytosol)
   Genes: G351_RS0100455

8. 2-Deoxy-D-Ribose 1-Phosphate 1, 5-Phosphomutase Ec:5.4.2.7
   2-Deoxy-D-ribose 1-phosphate ⇌ 2-deoxy-D-ribose 5-phosphate(2-)  (cytosol)
   Genes: G351_RS0113165

9. glucose 6-phosphate dehydrogenase
   D-Glucose 6-phosphate + Nicotinamide adenine dinucleotide phosphate → 6-phospho-D-glucono-1,5-lactone + proton + Nicotinamide adenine dinucleotide phosphate - reduced  (cytosol)
   Genes: G351_RS0102775

10. 6-Phosphogluconolactonase, EC 3.1.1.31
   6-phospho-D-glucono-1,5-lactone + Water → 6-Phospho-D-gluconate + proton  (cytosol)
   Genes: 1278074.4.1284_32.peg

11. Phosphogluconate Dehydrogenase, EC 1.1.1.351, 1.1.1.44
   6-Phospho-D-gluconate + Nicotinamide adenine dinucleotide phosphate → Carbon dioxide + Nicotinamide adenine dinucleotide phosphate - reduced + D-ribulose 5-phosphate(2-)  (cytosol)
   Genes: 1278074.4.510_18.peg

12. Ribulose 5-Phosphate 3-Epimerase, EC 5.1.3.1
   D-ribulose 5-phosphate(2-) ⇌ D-xylulose 5-phosphate(2-)  (cytosol)
   Genes: G351_RS0105805

13. Ribose-5-Phosphate Isomerase, EC 5.3.1.6
   alpha-D-Ribose 5-phosphate ⇌ D-ribulose 5-phosphate(2-)  (cytosol)
   Genes: G351_RS0106585

14. gluconokinase, EC 2.7.1.12
   ATP + D-gluconate → 6-Phospho-D-gluconate + ADP + proton  (cytosol)
   Genes: G351_RS0106705

15. Phosphopentomutase, EC 5.4.2.-, 5.4.2.2, 5.4.2.7
   alpha-D-Ribose 1-phosphate ⇌ alpha-D-Ribose 5-phosphate  (cytosol)
   Genes: G351_RS0113165

16. Phosphoribosylpyrophosphate Synthetase, EC 2.7.6.1
   ATP + alpha-D-Ribose 5-phosphate ⇌ AMP + proton + 5-Phospho-alpha-D-ribose 1-diphosphate  (cytosol)
   Genes: G351_RS0112470

17. Ribokinase, EC 2.7.1.15
   ATP + D-ribose → ADP + proton + alpha-D-Ribose 5-phosphate  (cytosol)
   Genes: G351_RS0104365

18. D-Ribulokinase, EC 2.7.1.47
   ATP + D-ribulose → ADP + proton + D-ribulose 5-phosphate(2-)  (cytosol)
   Genes: G351_RS0103685

19. L-ribulokinase (L-ribulose), EC 2.7.1.16
   ATP + L-Ribulose → ADP + proton + L-Ribulose 5-phosphate  (cytosol)
   Genes: G351_RS0103685

20. Xylitol Dehydrogenase (D-Xyulose-Forming), EC 1.1.1.9
   Nicotinamide adenine dinucleotide + xylitol ⇌ proton + Nicotinamide adenine dinucleotide - reduced + D-xylulose  (cytosol)
   Genes: G351_RS0104295 or G351_RS0104275

Genes: G351_RS0104365, G351_RS0114510, G351_RS0114440, G351_RS0114415, G351_RS0109520, G351_RS0113495, G351_RS0102775, 1278074.4.510_18.peg, G351_RS0106705, G351_RS0100455, 1278074.4.1284_32.peg, G351_RS0113165, G351_RS0112470, G351_RS0103685, G351_RS0105805, G351_RS0106585, 1278074.4.1915_41.peg, 1278074.4.1860_42.peg, G351_RS0104295, G351_RS0104275